One carbon pool by folate in Gardnerella vaginalis
Subsystem of 2702.172 (emmamglass/bacterialvaginosis_interactions), a genome-scale metabolic model of Gardnerella vaginalis. It holds 14 reactions and 9 genes.
The model file names no subsystems; reactions are grouped by the subsystem or pathway that their identifiers have in BiGG, VMH, KEGG or MetaCyc, so a group may be only a fragment of its pathway.
Identifiers like lpil:LIP_0154 are KEGG genes, often of other species, which seem to stand in for this genome's matching genes.

1. 5-Formyltetrahydrofolate Cyclo-Ligase (rxn32228_c), EC 6.3.3.2
   5-Formyltetrahydrofolate + ATP => 5-10-Methenyltetrahydrofolate + ADP + Phosphate  (cytosol)
   Genes: lpil:LIP_0154

2. Methenyltetrahydrofolate Cyclohydrolase (rxn35246_c), EC 3.5.4.9
   H+ + 10-Formyltetrahydrofolate <=> H2O + 5-10-Methenyltetrahydrofolate  (cytosol)
   Genes: gvg:HMPREF0421_20985

3. Methylenetetrahydrofolate Dehydrogenase (Nadp+) (rxn32777_c), EC 1.5.1.5
   NADPH + 5-10-Methenyltetrahydrofolate <=> NADP + 5-10-Methylenetetrahydrofolate  (cytosol)
   Genes: gvg:HMPREF0421_20985

4. 5-Methyltetrahydrofolate:Nad+ Oxidoreductase (rxn35346_c), EC 1.5.1.20
   NADH + H+ + 5-10-Methylenetetrahydrofolate <=> NAD + 5-Methyltetrahydrofolate  (cytosol)
   Genes: gvh:HMPREF9231_0818

5. 5,10-methylenetetrahydrofolate reductase (FADH)-(NADP) (rxn31870_c), EC 1.5.1.20
   NADPH + H+ + 5-10-Methylenetetrahydrofolate <=> NADP + 5-Methyltetrahydrofolate  (cytosol)
   Genes: gvh:HMPREF9231_0818

6. N2-Formyl-N1-(5-phospho-D-ribosyl)glycinamide formyltransferase (rxn35343_c), EC 2.1.2.2
   2 H+ + Tetrahydrofolate + N-Formyl-GAR <=> H2O + 5-10-Methenyltetrahydrofolate + GAR  (cytosol)
   Genes: gvh:HMPREF9231_0696

7. 10-Formyltetrahydrofolate:L-methionyl-tRNA N-formyltransferase (rxn30128_c), EC 2.1.2.9
   10-Formyltetrahydrofolate + L-Methionyl-tRNA <=> Tetrahydrofolate + N-Formylmethionyl-tRNA + H+  (cytosol)
   Genes: thep:DYI95_004580 or gvh:HMPREF9231_0777 or tmr:Tmar_0918

8. Formate--Tetrahydrofolate Ligase (rxn31923_c), EC 6.3.4.3
   Formate + ATP + Tetrahydrofolate <=> ADP + Phosphate + 10-Formyltetrahydrofolate  (cytosol)
   Genes: gvg:HMPREF0421_20275

9. 5,6,7,8-Tetrahydrofolate:Nadp+ Oxidoreductase (rxn12649_c), EC 1.5.1.3
   2 NADPH + Folate + 2 H+ <=> 2 NADP + Tetrahydrofolate  (cytosol)
   Genes: gvg:HMPREF0421_20548

10. 5,6,7,8-tetrahydrofolate:NADP+ oxidoreductase (rxn30104_c), EC 1.5.1.3
   NADP + Tetrahydrofolate <=> NADPH + H+ + Dihydrofolate  (cytosol)
   Genes: gvg:HMPREF0421_20548

11. Dihydrofolate:NAD+ oxidoreductase (rxn01601_c), EC 1.5.1.3
   NAD + Dihydrofolate <=> NADH + H+ + Folate  (cytosol)
   Genes: gvg:HMPREF0421_20548

12. 5,6,7,8-Tetrahydrofolate:NAD+ oxidoreductase (rxn14120_c), EC 1.5.1.3
   2 NAD + Tetrahydrofolate <=> 2 NADH + 2 H+ + Folate  (cytosol)
   Genes: gvg:HMPREF0421_20548

13. Dihydrofolate:NADP+ oxidoreductase (rxn01602_c), EC 1.5.1.3
   NADP + Dihydrofolate <=> NADPH + H+ + Folate  (cytosol)
   Genes: gvg:HMPREF0421_20548

14. 5,6,7,8-Tetrahydrofolate:NAD+ oxidoreductase (rxn32434_c), EC 1.5.1.3
   NADH + H+ + Dihydrofolate <=> NAD + Tetrahydrofolate  (cytosol)
   Genes: gvg:HMPREF0421_20548

Genes: thep:DYI95_004580, gvh:HMPREF9231_0777, tmr:Tmar_0918, gvg:HMPREF0421_20275, gvg:HMPREF0421_20548, lpil:LIP_0154, gvh:HMPREF9231_0818, gvg:HMPREF0421_20985, gvh:HMPREF9231_0696